One subsystem of EMBL GEMs Borreliella bissettii DN127, a genome-scale metabolic model of Borreliella bissettii DN127: 6 reactions and 2 genes.
The model file names no subsystems; reactions are grouped by the subsystem or pathway that their identifiers have in BiGG, VMH, KEGG or MetaCyc, so a group may be only a fragment of its pathway.

1. Dihydrofolate reductase
   7,8-Dihydrofolate + NADP+ <-> NADPH + Folate  (cytosol)

2. Formate-tetrahydrofolate ligase, EC 6.3.4.3
   ATP + Formate + 5,6,7,8-Tetrahydrofolate -> 10-Formyltetrahydrofolate + ADP + Phosphate  (cytosol)
   Genes: WP_014023286.1

3. Methenyltetrahydrofolate cyclohydrolase, EC 3.5.4.9
   H2O + 5,10-Methenyltetrahydrofolate <-> 10-Formyltetrahydrofolate + H+  (cytosol)
   Genes: WP_014023286.1

4. Methylenetetrahydrofolate dehydrogenase (NADP), EC 1.5.1.5
   5,10-Methylenetetrahydrofolate + NADP+ <-> 5,10-Methenyltetrahydrofolate + NADPH  (cytosol)
   Genes: WP_014023286.1

5. Tetrahydrofolate aminomethyltransferase, EC 2.1.2.10
   H2O + 5,10-Methenyltetrahydrofolate -> 5-Formyltetrahydrofolate + H+  (cytosol)
   Genes: WP_014023817.1

6. Aminomethyltransferase, EC 2.1.2.10
   5-Formyltetrahydrofolate + H+ -> H2O + 5,10-Methenyltetrahydrofolate  (cytosol)

Genes: WP_014023286.1, WP_014023817.1

Subsystem: Folate Metabolism